AGORA2 Salmonella enterica subsp enterica serovar Montevideo str ATCC BAA710: Glycerophospholipid metabolism (part 2 of 2)
Organism: Salmonella enterica subsp enterica serovar Montevideo str ATCC BAA710
189 reactions and 25 genes.

98. anteisoheptadecanoyl-CDPdiacylglycerolsn-glycerol-3-phosphate 3-phosphatidyltransferase, EC 2.7.8.5
   CDP-1,2-dianteisoheptadecanoylglycerol (14-methyl-hexadecanoyl, anteiso-C17) + Glycerol 3-phosphate → CMP + H+ + Phosphatidylglycerophosphate (14-methyl-hexadecanoyl, anteiso-C17)  (cytosol)
   Genes: SEEM710_RS25190
   MetaNetX MNXR28717

99. anteisoheptadecanoyl-Phosphatidylglycerophosphate phosphohydrolase, EC 3.1.3.27
   H2O + Phosphatidylglycerophosphate (14-methyl-hexadecanoyl, anteiso-C17) → Phosphatidylglycerol (14-methyl-hexadecanoyl, anteiso-C17) + phosphate  (cytosol)
   Genes: SEEM710_RS37785 or SEEM710_RS24055
   MetaNetX MNXR28723

100. anteisoheptadecanoyl-CDPdiacylglycerol-serine O-phosphatidyltransferase, EC 2.7.8.8
   CDP-1,2-dianteisoheptadecanoylglycerol (14-methyl-hexadecanoyl, anteiso-C17) + L-serine → CMP + H+ + Phosphatidylserine (14-methyl-hexadecanoyl, anteiso-C17)  (cytosol)
   Genes: SEEM710_RS28580
   MetaNetX MNXR28684

101. anteisoheptadecanoyl-phosphatidylserine decarboxylase, EC 4.1.1.65
   H+ + Phosphatidylserine (14-methyl-hexadecanoyl, anteiso-C17) → CO2 + Phosphatidylethanolamine (14-methyl-hexadecanoyl, anteiso-C17)  (cytosol)
   Genes: SEEM710_RS36185
   MetaNetX MNXR28690

102. isotetradecanoyl-glycerol-3-phosphate O-acyltransferase, EC 2.3.1.15
   Glycerol 3-phosphate + H+ + fa1coa,Iso-C14:0 CoA Isotetradecanoyl-CoA → 1-isotetradecanoyl-sn-glycerol 3-phosphate (12-methyl-tridecanoyl, iso-C14) + CoA  (cytosol)
   Genes: SEEM710_RS35560 or (SEEM710_RS41850 and SEEM710_RS30890)
   MetaNetX MNXR28664

103. isotetradecanoyl-1-acylglycerol-3-phosphate O-acyltransferase, EC 2.3.1.51
   1-isotetradecanoyl-sn-glycerol 3-phosphate (12-methyl-tridecanoyl, iso-C14) + fa1coa,Iso-C14:0 CoA Isotetradecanoyl-CoA → CoA + H+ + 1,2-diisotetradecanoyl-sn-glycerol 3-phosphate (12-methyl-tridecanoyl, iso-C14)  (cytosol)
   Genes: SEEM710_RS30710
   MetaNetX MNXR28673

104. isotetradecanoyl-phosphatidate cytidylyltransferase, EC 2.7.7.41
   CTP + H+ + 1,2-diisotetradecanoyl-sn-glycerol 3-phosphate (12-methyl-tridecanoyl, iso-C14) → CDP-1,2-diisotetradecanoylglycerol (12-methyl-tridecanoyl, iso-C14) + Diphosphate  (cytosol)
   Genes: SEEM710_RS40130
   MetaNetX MNXR80503

105. isotetradecanoyl-CDPdiacylglycerolsn-glycerol-3-phosphate 3-phosphatidyltransferase, EC 2.7.8.5
   CDP-1,2-diisotetradecanoylglycerol (12-methyl-tridecanoyl, iso-C14) + Glycerol 3-phosphate → CMP + H+ + Phosphatidylglycerophosphate (12-methyltridecanoyl, iso-C14)  (cytosol)
   Genes: SEEM710_RS25190
   MetaNetX MNXR28718

106. isotetradecanoyl-Phosphatidylglycerophosphate phosphohydrolase, EC 3.1.3.27
   H2O + Phosphatidylglycerophosphate (12-methyltridecanoyl, iso-C14) → Phosphatidylglycerol (12-methyltridecanoyl, iso-C14) + phosphate  (cytosol)
   Genes: SEEM710_RS37785 or SEEM710_RS24055
   MetaNetX MNXR28724

107. isotetradecanoyl-CDPdiacylglycerol-serine O-phosphatidyltransferase, EC 2.7.8.8
   CDP-1,2-diisotetradecanoylglycerol (12-methyl-tridecanoyl, iso-C14) + L-serine → CMP + H+ + Phosphatidylserine (12-methyl-tridecanoyl, iso-C14)  (cytosol)
   Genes: SEEM710_RS28580
   MetaNetX MNXR28685

108. isotetradecanoyl-phosphatidylserine decarboxylase, EC 4.1.1.65
   H+ + Phosphatidylserine (12-methyl-tridecanoyl, iso-C14) → CO2 + Phosphatidylethanolamine (12-methyl-tridecanoyl, iso-C14)  (cytosol)
   Genes: SEEM710_RS36185
   MetaNetX MNXR28691

109. isopentadecanoyl-glycerol-3-phosphate O-acyltransferase, EC 2.3.1.15
   Glycerol 3-phosphate + H+ + fa3coa,Iso-C15:0 CoA Isopentadecanoyl-CoA → 1-isopentadecanoyl-sn-glycerol 3-phosphate (13-methyl-tetradecanoyl, iso-C15) + CoA  (cytosol)
   Genes: SEEM710_RS35560 or (SEEM710_RS41850 and SEEM710_RS30890)
   MetaNetX MNXR28665

110. isopentadecanoyl-1-acylglycerol-3-phosphate O-acyltransferase, EC 2.3.1.51
   1-isopentadecanoyl-sn-glycerol 3-phosphate (13-methyl-tetradecanoyl, iso-C15) + fa3coa,Iso-C15:0 CoA Isopentadecanoyl-CoA → CoA + H+ + 1,2-diisopentadecanoyl-sn-glycerol 3-phosphate (13-methyl-tetradecanoyl, iso-C15)  (cytosol)
   Genes: SEEM710_RS30710
   MetaNetX MNXR28674

111. isopentadecanoyl-phosphatidate cytidylyltransferase, EC 2.7.7.41
   CTP + H+ + 1,2-diisopentadecanoyl-sn-glycerol 3-phosphate (13-methyl-tetradecanoyl, iso-C15) → CDP-1,2-diisopentadecanoylglycerol (13-methyl-tetradecanoyl, iso-C15) + Diphosphate  (cytosol)
   Genes: SEEM710_RS40130
   MetaNetX MNXR80504

112. isopentadecanoyl-CDPdiacylglycerolsn-glycerol-3-phosphate 3-phosphatidyltransferase, EC 2.7.8.5
   CDP-1,2-diisopentadecanoylglycerol (13-methyl-tetradecanoyl, iso-C15) + Glycerol 3-phosphate → CMP + H+ + Phosphatidylglycerophosphate (13-methyltetradecanoyl, iso-C15)  (cytosol)
   Genes: SEEM710_RS25190
   MetaNetX MNXR28719

113. isopentadecanoyl-Phosphatidylglycerophosphate phosphohydrolase, EC 3.1.3.27
   H2O + Phosphatidylglycerophosphate (13-methyltetradecanoyl, iso-C15) → Phosphatidylglycerol (13-methyltetradecanoyl, iso-C15) + phosphate  (cytosol)
   Genes: SEEM710_RS37785 or SEEM710_RS24055
   MetaNetX MNXR28725

114. isopentadecanoyl-CDPdiacylglycerol-serine O-phosphatidyltransferase, EC 2.7.8.8
   CDP-1,2-diisopentadecanoylglycerol (13-methyl-tetradecanoyl, iso-C15) + L-serine → CMP + H+ + Phosphatidylserine (13-methyl-tetradecanoyl, iso-C15)  (cytosol)
   Genes: SEEM710_RS28580
   MetaNetX MNXR28686

115. isopentadecanoyl-phosphatidylserine decarboxylase, EC 4.1.1.65
   H+ + Phosphatidylserine (13-methyl-tetradecanoyl, iso-C15) → CO2 + Phosphatidylethanolamine (13-methyl-tetradecanoyl, iso-C15)  (cytosol)
   Genes: SEEM710_RS36185
   MetaNetX MNXR28692

116. isohexadecanoyl-glycerol-3-phosphate O-acyltransferase, EC 2.3.1.15
   Glycerol 3-phosphate + H+ + fa6coa,Iso-C16:0 CoA Isohexadecanoyl-CoA → 1-isohexadecanoyl-sn-glycerol 3-phosphate (14-methyl-pentadecanoyl, iso-C16) + CoA  (cytosol)
   Genes: SEEM710_RS35560 or (SEEM710_RS30890 and SEEM710_RS41850)
   MetaNetX MNXR28667

117. isohexadecanoyl-1-acylglycerol-3-phosphate O-acyltransferase, EC 2.3.1.51
   1-isohexadecanoyl-sn-glycerol 3-phosphate (14-methyl-pentadecanoyl, iso-C16) + fa6coa,Iso-C16:0 CoA Isohexadecanoyl-CoA → CoA + H+ + 1,2-diisohexadecanoyl-sn-glycerol 3-phosphate (14-methyl-pentadecanoyl, iso-C16)  (cytosol)
   Genes: SEEM710_RS30710
   MetaNetX MNXR28676

118. isohexadecanoyl-phosphatidate cytidylyltransferase, EC 2.7.7.41
   CTP + H+ + 1,2-diisohexadecanoyl-sn-glycerol 3-phosphate (14-methyl-pentadecanoyl, iso-C16) → CDP-1,2-diisohexadecanoylglycerol (14-methyl-pentadecanoyl, iso-C16) + Diphosphate  (cytosol)
   Genes: SEEM710_RS40130
   MetaNetX MNXR80506

119. isohexadecanoyl-CDPdiacylglycerolsn-glycerol-3-phosphate 3-phosphatidyltransferase, EC 2.7.8.5
   CDP-1,2-diisohexadecanoylglycerol (14-methyl-pentadecanoyl, iso-C16) + Glycerol 3-phosphate → CMP + H+ + Phosphatidylglycerophosphate (14-methylpentadecanoyl, iso-C16)  (cytosol)
   Genes: SEEM710_RS25190
   MetaNetX MNXR28721

120. isohexadecanoyl-Phosphatidylglycerophosphate phosphohydrolase, EC 3.1.3.27
   H2O + Phosphatidylglycerophosphate (14-methylpentadecanoyl, iso-C16) → Phosphatidylglycerol (14-methylpentadecanoyl, iso-C16) + phosphate  (cytosol)
   Genes: SEEM710_RS37785 or SEEM710_RS24055
   MetaNetX MNXR28727

121. isohexadecanoyl-CDPdiacylglycerol-serine O-phosphatidyltransferase, EC 2.7.8.8
   CDP-1,2-diisohexadecanoylglycerol (14-methyl-pentadecanoyl, iso-C16) + L-serine → CMP + H+ + Phosphatidylserine (14-methyl-pentadecanoyl, iso-C16)  (cytosol)
   Genes: SEEM710_RS28580
   MetaNetX MNXR28688

122. isohexadecanoyl-phosphatidylserine decarboxylase, EC 4.1.1.65
   H+ + Phosphatidylserine (14-methyl-pentadecanoyl, iso-C16) → CO2 + Phosphatidylethanolamine (14-methyl-pentadecanoyl, iso-C16)  (cytosol)
   Genes: SEEM710_RS36185
   MetaNetX MNXR28694

123. isoheptadecanoyl-glycerol-3-phosphate O-acyltransferase, EC 2.3.1.15
   Glycerol 3-phosphate + fa11coa, Iso-C17:0 CoA Isoheptadecanoyl-CoA → 1-isoheptadecanoyl-sn-glycerol 3-phosphate (15-methyl-hexadecanoyl, iso-C17) + CoA  (cytosol)
   Genes: SEEM710_RS35560 or (SEEM710_RS30890 and SEEM710_RS41850)
   MetaNetX MNXR28662

124. isoheptadecanoyl-1-acylglycerol-3-phosphate O-acyltransferase, EC 2.3.1.51
   1-isoheptadecanoyl-sn-glycerol 3-phosphate (15-methyl-hexadecanoyl, iso-C17) + fa11coa, Iso-C17:0 CoA Isoheptadecanoyl-CoA → CoA + 1,2-diisoheptadecanoyl-sn-glycerol 3-phosphate (15-methyl-hexadecanoyl, iso-C17)  (cytosol)
   Genes: SEEM710_RS30710
   MetaNetX MNXR28672

125. isoheptadecanoyl-phosphatidate cytidylyltransferase, EC 2.7.7.41
   CTP + H+ + 1,2-diisoheptadecanoyl-sn-glycerol 3-phosphate (15-methyl-hexadecanoyl, iso-C17) → CDP-1,2-diisoheptadecanoylglycerol (15-methyl-hexadecanoyl, iso-C17) + Diphosphate  (cytosol)
   Genes: SEEM710_RS40130
   MetaNetX MNXR80501

126. isoheptadecanoyl-CDPdiacylglycerolsn-glycerol-3-phosphate 3-phosphatidyltransferase, EC 2.7.8.5
   CDP-1,2-diisoheptadecanoylglycerol (15-methyl-hexadecanoyl, iso-C17) + Glycerol 3-phosphate → CMP + H+ + Phosphatidylglycerophosphate (15-methyl-hexadecanoyl, iso-C17)  (cytosol)
   Genes: SEEM710_RS25190
   MetaNetX MNXR28716

127. isoheptadecanoyl-Phosphatidylglycerophosphate phosphohydrolase, EC 3.1.3.27
   H2O + Phosphatidylglycerophosphate (15-methyl-hexadecanoyl, iso-C17) → Phosphatidylglycerol (15-methyl-hexadecanoyl, iso-C17) + phosphate  (cytosol)
   Genes: SEEM710_RS37785 or SEEM710_RS24055
   MetaNetX MNXR28722

128. isoheptadecanoyl-CDPdiacylglycerol-serine O-phosphatidyltransferase, EC 2.7.8.8
   CDP-1,2-diisoheptadecanoylglycerol (15-methyl-hexadecanoyl, iso-C17) + L-serine → CMP + H+ + Phosphatidylserine (15-methyl-hexadecanoyl, iso-C17)  (cytosol)
   Genes: SEEM710_RS28580
   MetaNetX MNXR28683

129. isoheptadecanoyl-phosphatidylserine decarboxylase, EC 4.1.1.65
   H+ + Phosphatidylserine (15-methyl-hexadecanoyl, iso-C17) → CO2 + Phosphatidylethanolamine (15-methyl-hexadecanoyl, iso-C17)  (cytosol)
   Genes: SEEM710_RS36185
   MetaNetX MNXR28689

130. Glycerol-3-Phosphate Dehydrogenase (NAD), EC 1.1.1.94
   Glycerol 3-phosphate + NAD+ ⇌ Dihydroxyacetone phosphate + H+ + NADH  (cytosol)
   Genes: SEEM710_RS33215
   MetaNetX MNXR2438

131. glycerol-3-phosphate dehydrogenase (NADP), EC 1.1.1.94
   Glycerol 3-phosphate + NADP+ → Dihydroxyacetone phosphate + H+ + NADPH  (cytosol)
   Genes: SEEM710_RS33215
   Rhea 11099; KEGG R00844; MetaNetX MNXR99877

132. glycerol-3-phosphate dehydrogenase (ubiquinone-8), EC 1.1.99.5
   Glycerol 3-phosphate + Ubiquinone-8 → Dihydroxyacetone phosphate + Ubiquinol-8  (cytosol)
   Genes: SEEM710_RS32440 or (SEEM710_RS27005 and SEEM710_RS27010)
   MetaNetX MNXR69074

133. glycerol-3-phosphate dehydrogenase (menaquinone-8), EC 1.1.99.5
   Glycerol 3-phosphate + Menaquinone 8 → Dihydroxyacetone phosphate + Menaquinol 8  (cytosol)
   Genes: SEEM710_RS32440 or (SEEM710_RS27005 and SEEM710_RS27010)
   MetaNetX MNXR26706

134. glycerol-3-phosphate dehydrogenase (demethylmenaquinone-8), EC 1.1.99.5
   2-Demethylmenaquinone 8 + Glycerol 3-phosphate → 2-Demethylmenaquinol 8 + Dihydroxyacetone phosphate  (cytosol)
   Genes: SEEM710_RS32440 or (SEEM710_RS27005 and SEEM710_RS27010)
   MetaNetX MNXR69075

135. glycerol 3 phosphate dehydrogenase FAD irreversible
   FAD + Glycerol 3-phosphate → Dihydroxyacetone phosphate + FADH2  (cytosol)
   Genes: SEEM710_RS27010 or SEEM710_RS32440 or SEEM710_RS27005

136. Phosphatidylserine syntase (n-C14:0), EC 2.7.8.8
   CDP-1,2-ditetradecanoylglycerol + L-serine → CMP + H+ + phosphatidylserine (ditetradecanoyl, n-C14:0)  (cytosol)
   Genes: SEEM710_RS28580
   MetaNetX MNXR69813

137. Phosphatidylserine decarboxylase (n-C14:0), EC 4.1.1.65
   H+ + phosphatidylserine (ditetradecanoyl, n-C14:0) → CO2 + phosphatidylethanolamine (ditetradecanoyl, n-C14:0)  (cytosol)
   Genes: SEEM710_RS36185
   MetaNetX MNXR69802

138. 6-carboxyhexanoate-CoA ligase, EC 6.2.1.14
   ATP + CoA + Pimelate → AMP + Pimeloyl-CoA + Diphosphate  (cytosol)
   MetaNetX MNXR1141

139. diacylglycerol kinase (n-C12:0), EC 2.7.1.107
   1,2-Diacyl-sn-glycerol (didodecanoyl, n-C12:0) + ATP → ADP + H+ + 1,2-didodecanoyl-sn-glycerol 3-phosphate  (cytosol)
   Genes: SEEM710_RS35565
   MetaNetX MNXR94179

140. diacylglycerol kinase (n-C14:0), EC 2.7.1.107
   1,2-Diacyl-sn-glycerol (ditetradecanoyl, n-C14:0) + ATP → ADP + H+ + 1,2-ditetradecanoyl-sn-glycerol 3-phosphate  (cytosol)
   Genes: SEEM710_RS35565
   MetaNetX MNXR94180

141. diacylglycerol kinase (n-C14:1), EC 2.7.1.107
   1,2-Diacyl-sn-glycerol (ditetradec-7-enoyl, n-C14:1) + ATP → ADP + H+ + 1,2-ditetradec-7-enoyl-sn-glycerol 3-phosphate  (cytosol)
   Genes: SEEM710_RS35565
   MetaNetX MNXR94181

142. diacylglycerol kinase (n-C16:0), EC 2.7.1.107
   1,2-Diacyl-sn-glycerol (dihexadecanoyl, n-C16:0) + ATP → ADP + H+ + 1,2-dihexadecanoyl-sn-glycerol 3-phosphate  (cytosol)
   Genes: SEEM710_RS35565
   MetaNetX MNXR82117

143. diacylglycerol kinase (n-C16:1), EC 2.7.1.107
   1,2-Diacyl-sn-glycerol (dihexadec-9-enoyl, n-C16:1) + ATP → ADP + H+ + 1,2-dihexadec-9-enoyl-sn-glycerol 3-phosphate  (cytosol)
   Genes: SEEM710_RS35565
   MetaNetX MNXR94182

144. diacylglycerol kinase (n-C18:0), EC 2.7.1.107
   1,2-Diacyl-sn-glycerol (dioctadecanoyl, n-C18:0) + ATP → ADP + H+ + 1,2-dioctadecanoyl-sn-glycerol 3-phosphate  (cytosol)
   Genes: SEEM710_RS35565
   MetaNetX MNXR94183

145. diacylglycerol kinase (n-C18:1), EC 2.7.1.107
   1,2-Diacyl-sn-glycerol (dioctadec-11-enoyl, n-C18:1) + ATP → ADP + H+ + 1,2-dioctadec-11-enoyl-sn-glycerol 3-phosphate  (cytosol)
   Genes: SEEM710_RS35565
   MetaNetX MNXR94184

146. Glycerophosphodiester Phosphodiesterase (Glycerophosphocholine), EC 3.1.4.2, 3.1.4.46
   sn-Glycero-3-phosphocholine + H2O → Choline + Glycerol 3-phosphate + H+  (cytosol)
   Genes: SEEM710_RS32550 or SEEM710_RS26995
   Rhea 16064; KEGG R01030; MetaNetX MNXR100410

147. anteisoheptadecanoyl-Diacylglycerol kinase, EC 2.7.1.107
   1,2-Dianteisoheptadecanoyl-sn-glycerol + ATP → ADP + H+ + 1,2-dianteisoheptadecanoyl-sn-glycerol 3-phosphate (14-methyl-hexadecanoyl, anteiso-C17)  (cytosol)
   Genes: SEEM710_RS35565
   MetaNetX MNXR28711

148. anteisopentadecanoyl-Diacylglycerol kinase, EC 2.7.1.107
   1,2-Dianteisopentadecanoyl-sn-glycerol + ATP → ADP + H+ + 1,2-dianteisopentadecanoyl-sn-glycerol 3-phosphate (12-methyl-tetradecanoyl, anteiso-C15)  (cytosol)
   Genes: SEEM710_RS35565
   MetaNetX MNXR28714

149. isoheptadecanoyl-Diacylglycerol kinase, EC 2.7.1.107
   1,2-Diisoheptadecanoyl-sn-glycerol + ATP → ADP + H+ + 1,2-diisoheptadecanoyl-sn-glycerol 3-phosphate (15-methyl-hexadecanoyl, iso-C17)  (cytosol)
   Genes: SEEM710_RS35565
   MetaNetX MNXR28710

150. isohexadecanoyl-Diacylglycerol kinase, EC 2.7.1.107
   1,2-Diisohexadecanoyl-sn-glycerol + ATP → ADP + H+ + 1,2-diisohexadecanoyl-sn-glycerol 3-phosphate (14-methyl-pentadecanoyl, iso-C16)  (cytosol)
   Genes: SEEM710_RS35565
   MetaNetX MNXR28715

151. isopentadecanoyl-Diacylglycerol kinase, EC 2.7.1.107
   1,2-Diisopentadecanoyl-sn-glycerol + ATP → ADP + H+ + 1,2-diisopentadecanoyl-sn-glycerol 3-phosphate (13-methyl-tetradecanoyl, iso-C15)  (cytosol)
   Genes: SEEM710_RS35565
   MetaNetX MNXR28713

152. isotetradecanoyl-Diacylglycerol kinase, EC 2.7.1.107
   1,2-Diisotetradecanoyl-sn-glycerol + ATP → ADP + H+ + 1,2-diisotetradecanoyl-sn-glycerol 3-phosphate (12-methyl-tridecanoyl, iso-C14)  (cytosol)
   Genes: SEEM710_RS35565
   MetaNetX MNXR28712

153. Lysophospholipase L1 (2-acylglycerophosphoethanolamine, n-C12:0), EC 3.1.1.5
   1-Acyl-sn-glycero-3-phosphoethanolamine (n-C12:0) + H2O → laurate + sn-Glycero-3-phosphoethanolamine + H+  (cytosol)
   Genes: SEEM710_RS34385
   MetaNetX MNXR94194

154. Glycerophosphodiester phosphodiesterase (Glycerophosphoethanolamine), EC 3.1.4.46
   sn-Glycero-3-phosphoethanolamine + H2O → Ethanolamine + Glycerol 3-phosphate + H+  (cytosol)
   Genes: SEEM710_RS32550 or SEEM710_RS26995
   MetaNetX MNXR2803

155. Lysophospholipase L1 (2-acylglycerophosphoethanolamine, n-C14:0), EC 3.1.1.5
   1-Acyl-sn-glycero-3-phosphoethanolamine (n-C14:0) + H2O → sn-Glycero-3-phosphoethanolamine + H+ + tetradecanoate (n-C14:0)  (cytosol)
   Genes: SEEM710_RS34385
   MetaNetX MNXR3277

156. Lysophospholipase L1 (2-acylglycerophosphoethanolamine, n-C14:1), EC 3.1.1.5
   1-Acyl-sn-glycero-3-phosphoethanolamine (n-C14:1) + H2O → sn-Glycero-3-phosphoethanolamine + H+ + tetradecenoate (n-C14:1)  (cytosol)
   Genes: SEEM710_RS34385
   MetaNetX MNXR94195

157. Lysophospholipase L1 (2-acylglycerophosphoethanolamine, n-C16:0), EC 3.1.1.5
   1-Acyl-sn-glycero-3-phosphoethanolamine (n-C16:0) + H2O → sn-Glycero-3-phosphoethanolamine + H+ + Hexadecanoate (n-C16:0)  (cytosol)
   Genes: SEEM710_RS34385
   MetaNetX MNXR3279

158. Lysophospholipase L1 (2-acylglycerophosphoethanolamine, n-C16:1), EC 3.1.1.5
   1-Acyl-sn-glycero-3-phosphoethanolamine (n-C16:1) + H2O → sn-Glycero-3-phosphoethanolamine + H+ + Hexadecenoate (n-C16:1)  (cytosol)
   Genes: SEEM710_RS34385
   MetaNetX MNXR94196

159. Lysophospholipase L1 (2-acylglycerophosphoethanolamine, n-C18:0), EC 3.1.1.5
   1-Acyl-sn-glycero-3-phosphoethanolamine (n-C18:0) + H2O → sn-Glycero-3-phosphoethanolamine + H+ + octadecanoate (n-C18:0)  (cytosol)
   Genes: SEEM710_RS34385
   MetaNetX MNXR80382

160. Lysophospholipase L1 (2-acylglycerophosphoethanolamine, n-C18:1), EC 3.1.1.5
   1-Acyl-sn-glycero-3-phosphoethanolamine (n-C18:1) + H2O → sn-Glycero-3-phosphoethanolamine + H+ + octadecenoate (n-C18:1)  (cytosol)
   Genes: SEEM710_RS34385
   MetaNetX MNXR80383

161. Lysophospholipase L1 (2-acylglycerophosphoglycerol, n-C12:0), EC 3.1.1.5
   1-Acyl-sn-glycero-3-phosphoglycerol (n-C12:0) + H2O → laurate + Glycerophosphoglycerol + H+  (cytosol)
   Genes: SEEM710_RS34385
   MetaNetX MNXR94197

162. Glycerophosphodiester phosphodiesterase (Glycerophosphoglycerol), EC 3.1.4.46
   Glycerophosphoglycerol + H2O → Glycerol 3-phosphate + Glycerol + H+  (cytosol)
   Genes: SEEM710_RS32550 or SEEM710_RS26995
   MetaNetX MNXR69183

163. Lysophospholipase L1 (2-acylglycerophosphoglycerol, n-C14:0), EC 3.1.1.5
   1-Acyl-sn-glycero-3-phosphoglycerol (n-C14:0) + H2O → Glycerophosphoglycerol + H+ + tetradecanoate (n-C14:0)  (cytosol)
   Genes: SEEM710_RS34385
   MetaNetX MNXR94198

164. Lysophospholipase L1 (2-acylglycerophosphoglycerol, n-C14:1), EC 3.1.1.5
   1-Acyl-sn-glycero-3-phosphoglycerol (n-C14:1) + H2O → Glycerophosphoglycerol + H+ + tetradecenoate (n-C14:1)  (cytosol)
   Genes: SEEM710_RS34385
   MetaNetX MNXR94199

165. Lysophospholipase L1 (2-acylglycerophosphoglycerol, n-C16:0), EC 3.1.1.5
   1-Acyl-sn-glycero-3-phosphoglycerol (n-C16:0) + H2O → Glycerophosphoglycerol + H+ + Hexadecanoate (n-C16:0)  (cytosol)
   Genes: SEEM710_RS34385
   MetaNetX MNXR94200

166. Lysophospholipase L1 (2-acylglycerophosphoglycerol, n-C16:1), EC 3.1.1.5
   1-Acyl-sn-glycero-3-phosphoglycerol (n-C16:1) + H2O → Glycerophosphoglycerol + H+ + Hexadecenoate (n-C16:1)  (cytosol)
   Genes: SEEM710_RS34385
   MetaNetX MNXR94201

167. Lysophospholipase L1 (2-acylglycerophosphoglycerol, n-C18:0), EC 3.1.1.5
   1-Acyl-sn-glycero-3-phosphoglycerol (n-C18:0) + H2O → Glycerophosphoglycerol + H+ + octadecanoate (n-C18:0)  (cytosol)
   Genes: SEEM710_RS34385
   MetaNetX MNXR94202

168. Lysophospholipase L1 (2-acylglycerophosphoglycerol, n-C18:1), EC 3.1.1.5
   1-Acyl-sn-glycero-3-phosphoglycerol (n-C18:1) + H2O → Glycerophosphoglycerol + H+ + octadecenoate (n-C18:1)  (cytosol)
   Genes: SEEM710_RS34385
   MetaNetX MNXR69346

169. Lysophospholipase L2 (2-acylglycerophosphotidate, n-C12:0), EC 3.1.1.5
   2-dodecanoyl-sn-glycerol 3-phosphate + H2O → laurate + Glycerol 3-phosphate + 2 H+  (cytosol)
   Genes: SEEM710_RS34385
   MetaNetX MNXR69347

170. Lysophospholipase L2 (2-acylglycerophosphotidate, n-C14:0), EC 3.1.1.5
   2-tetradecanoyl-sn-glycerol 3-phosphate + H2O → Glycerol 3-phosphate + 2 H+ + tetradecanoate (n-C14:0)  (cytosol)
   Genes: SEEM710_RS34385
   MetaNetX MNXR69348

171. Lysophospholipase L2 (2-acylglycerophosphotidate, n-C14:1), EC 3.1.1.5
   2-tetradec-7-enoyl-sn-glycerol 3-phosphate + H2O → Glycerol 3-phosphate + 2 H+ + tetradecenoate (n-C14:1)  (cytosol)
   Genes: SEEM710_RS34385
   MetaNetX MNXR69349

172. Lysophospholipase L2 (2-acylglycerophosphotidate, n-C16:0), EC 3.1.1.5
   2-hexadecanoyl-sn-glycerol 3-phosphate + H2O → Glycerol 3-phosphate + 2 H+ + Hexadecanoate (n-C16:0)  (cytosol)
   Genes: SEEM710_RS34385
   MetaNetX MNXR83224

173. Lysophospholipase L2 (2-acylglycerophosphotidate, n-C16:1), EC 3.1.1.5
   2-hexadec-9-enoyl-sn-glycerol 3-phosphate + H2O → Glycerol 3-phosphate + 2 H+ + Hexadecenoate (n-C16:1)  (cytosol)
   Genes: SEEM710_RS34385
   MetaNetX MNXR80385

174. Lysophospholipase L2 (2-acylglycerophosphotidate, n-C18:0), EC 3.1.1.5
   2-octadecanoyl-sn-glycerol 3-phosphate + H2O → Glycerol 3-phosphate + 2 H+ + octadecanoate (n-C18:0)  (cytosol)
   Genes: SEEM710_RS34385
   MetaNetX MNXR83225

175. Lysophospholipase L2 (2-acylglycerophosphotidate, n-C18:1), EC 3.1.1.5
   2-octadec-11-enoyl-sn-glycerol 3-phosphate + H2O → Glycerol 3-phosphate + 2 H+ + octadecenoate (n-C18:1)  (cytosol)
   Genes: SEEM710_RS34385
   MetaNetX MNXR69352

176. Lysophospholipase L2 (2-acylglycerophosphoethanolamine, n-C12:0), EC 3.1.1.5
   2-Acyl-sn-glycero-3-phosphoethanolamine (n-C12:0) + H2O → laurate + sn-Glycero-3-phosphoethanolamine + H+  (cytosol)
   Genes: SEEM710_RS34385
   MetaNetX MNXR94217

177. Lysophospholipase L2 (2-acylglycerophosphoethanolamine, n-C14:0), EC 3.1.1.5
   2-Acyl-sn-glycero-3-phosphoethanolamine (n-C14:0) + H2O → sn-Glycero-3-phosphoethanolamine + H+ + tetradecanoate (n-C14:0)  (cytosol)
   Genes: SEEM710_RS34385
   MetaNetX MNXR3312

178. Lysophospholipase L2 (2-acylglycerophosphoethanolamine, n-C14:1), EC 3.1.1.5
   2-Acyl-sn-glycero-3-phosphoethanolamine (n-C14:1) + H2O → sn-Glycero-3-phosphoethanolamine + H+ + tetradecenoate (n-C14:1)  (cytosol)
   Genes: SEEM710_RS34385
   MetaNetX MNXR94218

179. Lysophospholipase L2 (2-acylglycerophosphoethanolamine, n-C16:0), EC 3.1.1.5
   2-Acyl-sn-glycero-3-phosphoethanolamine (n-C16:0) + H2O → sn-Glycero-3-phosphoethanolamine + H+ + Hexadecanoate (n-C16:0)  (cytosol)
   Genes: SEEM710_RS34385
   MetaNetX MNXR69370

180. Lysophospholipase L2 (2-acylglycerophosphoethanolamine, n-C16:1), EC 3.1.1.5
   2-Acyl-sn-glycero-3-phosphoethanolamine (n-C16:1) + H2O → sn-Glycero-3-phosphoethanolamine + H+ + Hexadecenoate (n-C16:1)  (cytosol)
   Genes: SEEM710_RS34385
   MetaNetX MNXR94219

181. Lysophospholipase L2 (2-acylglycerophosphoethanolamine, n-C18:0), EC 3.1.1.5
   2-Acyl-sn-glycero-3-phosphoethanolamine (n-C18:0) + H2O → sn-Glycero-3-phosphoethanolamine + H+ + octadecanoate (n-C18:0)  (cytosol)
   Genes: SEEM710_RS34385
   MetaNetX MNXR69371

182. Lysophospholipase L2 (2-acylglycerophosphoethanolamine, n-C18:1), EC 3.1.1.5
   2-Acyl-sn-glycero-3-phosphoethanolamine (n-C18:1) + H2O → sn-Glycero-3-phosphoethanolamine + H+ + octadecenoate (n-C18:1)  (cytosol)
   Genes: SEEM710_RS34385
   MetaNetX MNXR94220

183. Lysophospholipase L2 (2-acylglycerophosphoglycerol, n-C12:0), EC 3.1.1.5
   2-Acyl-sn-glycero-3-phosphoglycerol (n-C12:0) + H2O → laurate + Glycerophosphoglycerol + H+  (cytosol)
   Genes: SEEM710_RS34385
   MetaNetX MNXR94221

184. Lysophospholipase L2 (2-acylglycerophosphoglycerol, n-C14:0), EC 3.1.1.5
   2-Acyl-sn-glycero-3-phosphoglycerol (n-C14:0) + H2O → Glycerophosphoglycerol + H+ + tetradecanoate (n-C14:0)  (cytosol)
   Genes: SEEM710_RS34385
   MetaNetX MNXR94222

185. Lysophospholipase L2 (2-acylglycerophosphoglycerol, n-C14:1), EC 3.1.1.5
   2-Acyl-sn-glycero-3-phosphoglycerol (n-C14:1) + H2O → Glycerophosphoglycerol + H+ + tetradecenoate (n-C14:1)  (cytosol)
   Genes: SEEM710_RS34385
   MetaNetX MNXR94223

186. Lysophospholipase L2 (2-acylglycerophosphoglycerol, n-C16:0), EC 3.1.1.5
   2-Acyl-sn-glycero-3-phosphoglycerol (n-C16:0) + H2O → Glycerophosphoglycerol + H+ + Hexadecanoate (n-C16:0)  (cytosol)
   Genes: SEEM710_RS34385
   MetaNetX MNXR94224

187. Lysophospholipase L2 (2-acylglycerophosphoglycerol, n-C16:1), EC 3.1.1.5
   2-Acyl-sn-glycero-3-phosphoglycerol (n-C16:1) + H2O → Glycerophosphoglycerol + H+ + Hexadecenoate (n-C16:1)  (cytosol)
   Genes: SEEM710_RS34385
   MetaNetX MNXR94225

188. Lysophospholipase L2 (2-acylglycerophosphoglycerol, n-C18:0), EC 3.1.1.5
   2-Acyl-sn-glycero-3-phosphoglycerol (n-C18:0) + H2O → Glycerophosphoglycerol + H+ + octadecanoate (n-C18:0)  (cytosol)
   Genes: SEEM710_RS34385
   MetaNetX MNXR94226

189. Lysophospholipase L2 (2-acylglycerophosphoglycerol, n-C18:1), EC 3.1.1.5
   2-Acyl-sn-glycero-3-phosphoglycerol (n-C18:1) + H2O → Glycerophosphoglycerol + H+ + octadecenoate (n-C18:1)  (cytosol)
   Genes: SEEM710_RS34385
   MetaNetX MNXR94227